results_no_weight_file (opencobra/cobratoolbox): Cell Envelope Biosynthesis
Organism: Escherichia coli str. K-12 substr. MG1655
129 reactions and 49 genes.

1. 3-oxoacyl-[acyl-carrier-protein] reductase (n-C4:0), EC 1.1.1.100
   Acetoacetyl-ACP + H+ + NADPH <-> (3R)-3-Hydroxyacyl-[acyl-carrier protein] + NADP+  (cytosol)
   Genes: fabG [b1093]

2. 3-hydroxyacyl-[acyl-carrier-protein] dehydratase (n-C4:0), EC 4.2.1.58
   (3R)-3-Hydroxyacyl-[acyl-carrier protein] -> But-2-enoyl-[acyl-carrier protein] + H2O  (cytosol)
   Genes: (fabA [b0954]) or (fabZ [b0180])

3. enoyl-[acyl-carrier-protein] reductase (NADH) (n-C4:0), EC 2.3.1.-
   But-2-enoyl-[acyl-carrier protein] + H+ + NADH -> Butyryl-ACP (n-C4:0ACP) + NAD+  (cytosol)
   Genes: fabI [b1288]

4. 3-oxoacyl-[acyl-carrier-protein] synthase (n-C6:0), EC 2.3.1.86
   Butyryl-ACP (n-C4:0ACP) + H+ + Malonyl-[acyl-carrier protein] -> 3-Oxohexanoyl-[acyl-carrier protein] + acyl carrier protein + CO2  (cytosol)
   Genes: (fabF [b1095]) or (fabB [b2323])

5. 3-oxoacyl-[acyl-carrier-protein] reductase (n-C6:0), EC 1.1.1.100, 2.3.1.-, 2.3.1.85
   3-Oxohexanoyl-[acyl-carrier protein] + H+ + NADPH <-> (R)-3-Hydroxyhexanoyl-[acyl-carrier protein] + NADP+  (cytosol)
   Genes: fabG [b1093]

6. 3-hydroxyacyl-[acyl-carrier-protein] dehydratase (n-C6:0), EC 2.3.1.-, 2.3.1.85, 2.3.1.86
   (R)-3-Hydroxyhexanoyl-[acyl-carrier protein] -> H2O + trans-Hex-2-enoyl-[acyl-carrier protein]  (cytosol)
   Genes: (fabA [b0954]) or (fabZ [b0180])

7. enoyl-[acyl-carrier-protein] reductase (NADH) (n-C6:0), EC 2.3.1.-
   H+ + NADH + trans-Hex-2-enoyl-[acyl-carrier protein] -> Hexanoyl-ACP (n-C6:0ACP) + NAD+  (cytosol)
   Genes: fabI [b1288]

8. 3-oxoacyl-[acyl-carrier-protein] synthase (n-C8:0), EC 2.3.1.86
   H+ + Hexanoyl-ACP (n-C6:0ACP) + Malonyl-[acyl-carrier protein] -> 3-Oxooctanoyl-[acyl-carrier protein] + acyl carrier protein + CO2  (cytosol)
   Genes: (fabB [b2323]) or (fabF [b1095])

9. 3-oxoacyl-[acyl-carrier-protein] reductase (n-C8:0), EC 1.1.1.100, 2.3.1.-, 2.3.1.85
   3-Oxooctanoyl-[acyl-carrier protein] + H+ + NADPH <-> (R)-3-Hydroxyoctanoyl-[acyl-carrier protein] + NADP+  (cytosol)
   Genes: fabG [b1093]

10. 3-hydroxyacyl-[acyl-carrier-protein] dehydratase (n-C8:0), EC 2.3.1.-, 2.3.1.85, 2.3.1.86
   (R)-3-Hydroxyoctanoyl-[acyl-carrier protein] -> H2O + trans-Oct-2-enoyl-[acyl-carrier protein]  (cytosol)
   Genes: (fabA [b0954]) or (fabZ [b0180])

11. enoyl-[acyl-carrier-protein] reductase (NADH) (n-C8:0), EC 2.3.1.-
   H+ + NADH + trans-Oct-2-enoyl-[acyl-carrier protein] -> NAD+ + Octanoyl-ACP (n-C8:0ACP)  (cytosol)
   Genes: fabI [b1288]

12. 3-oxoacyl-[acyl-carrier-protein] synthase (n-C10:0), EC 2.3.1.86
   H+ + Malonyl-[acyl-carrier protein] + Octanoyl-ACP (n-C8:0ACP) -> 3-Oxodecanoyl-[acyl-carrier protein] + acyl carrier protein + CO2  (cytosol)
   Genes: (fabB [b2323]) or (fabF [b1095])

13. 3-oxoacyl-[acyl-carrier-protein] reductase (n-C10:0), EC 1.1.1.100, 2.3.1.-, 2.3.1.85
   3-Oxodecanoyl-[acyl-carrier protein] + H+ + NADPH <-> (R)-3-Hydroxydecanoyl-[acyl-carrier protein] + NADP+  (cytosol)
   Genes: fabG [b1093]

14. 3-hydroxyacyl-[acyl-carrier-protein] dehydratase (n-C10:0), EC 2.3.1.-, 2.3.1.85, 2.3.1.86
   (R)-3-Hydroxydecanoyl-[acyl-carrier protein] -> H2O + trans-Dec-2-enoyl-[acyl-carrier protein]  (cytosol)
   Genes: (fabA [b0954]) or (fabZ [b0180])

15. enoyl-[acyl-carrier-protein] reductase (NADH) (n-C10:0), EC 2.3.1.-
   H+ + NADH + trans-Dec-2-enoyl-[acyl-carrier protein] -> Decanoyl-ACP (n-C10:0ACP) + NAD+  (cytosol)
   Genes: fabI [b1288]

16. 3-oxoacyl-[acyl-carrier-protein] synthase (n-C12:0), EC 2.3.1.86
   Decanoyl-ACP (n-C10:0ACP) + H+ + Malonyl-[acyl-carrier protein] -> 3-Oxododecanoyl-[acyl-carrier protein] + acyl carrier protein + CO2  (cytosol)
   Genes: (fabB [b2323]) or (fabF [b1095])

17. 3-oxoacyl-[acyl-carrier-protein] reductase (n-C12:0), EC 1.1.1.100, 2.3.1.-, 2.3.1.85
   3-Oxododecanoyl-[acyl-carrier protein] + H+ + NADPH <-> (R)-3-Hydroxydodecanoyl-[acyl-carrier protein] + NADP+  (cytosol)
   Genes: fabG [b1093]

18. 3-hydroxyacyl-[acyl-carrier-protein] dehydratase (n-C12:0), EC 2.3.1.-, 2.3.1.85, 2.3.1.86
   (R)-3-Hydroxydodecanoyl-[acyl-carrier protein] -> H2O + trans-Dodec-2-enoyl-[acyl-carrier protein]  (cytosol)
   Genes: (fabA [b0954]) or (fabZ [b0180])

19. enoyl-[acyl-carrier-protein] reductase (NADH) (n-C12:0), EC 2.3.1.-
   H+ + NADH + trans-Dodec-2-enoyl-[acyl-carrier protein] -> Dodecanoyl-ACP (n-C12:0ACP) + NAD+  (cytosol)
   Genes: fabI [b1288]

20. 3-oxoacyl-[acyl-carrier-protein] synthase (n-C14:0), EC 2.3.1.86
   Dodecanoyl-ACP (n-C12:0ACP) + H+ + Malonyl-[acyl-carrier protein] -> 3-Oxotetradecanoyl-[acyl-carrier protein] + acyl carrier protein + CO2  (cytosol)
   Genes: (fabB [b2323]) or (fabF [b1095])

21. 3-oxoacyl-[acyl-carrier-protein] reductase (n-C14:0), EC 1.1.1.100, 2.3.1.-, 2.3.1.85
   3-Oxotetradecanoyl-[acyl-carrier protein] + H+ + NADPH <-> (R)-3-Hydroxytetradecanoyl-[acyl-carrier protein] + NADP+  (cytosol)
   Genes: fabG [b1093]

22. 3-hydroxyacyl-[acyl-carrier-protein] dehydratase (n-C14:0), EC 2.3.1.-, 2.3.1.85, 2.3.1.86
   (R)-3-Hydroxytetradecanoyl-[acyl-carrier protein] -> H2O + trans-Tetradec-2-enoyl-[acyl-carrier protein]  (cytosol)
   Genes: (fabA [b0954]) or (fabZ [b0180])

23. enoyl-[acyl-carrier-protein] reductase (NADH) (n-C14:0), EC 2.3.1.-
   H+ + NADH + trans-Tetradec-2-enoyl-[acyl-carrier protein] -> Myristoyl-ACP (n-C14:0ACP) + NAD+  (cytosol)
   Genes: fabI [b1288]

24. 3-oxoacyl-[acyl-carrier-protein] synthase (n-C16:0), EC 2.3.1.86
   H+ + Malonyl-[acyl-carrier protein] + Myristoyl-ACP (n-C14:0ACP) -> 3-Oxohexadecanoyl-[acyl-carrier protein] + acyl carrier protein + CO2  (cytosol)
   Genes: (fabB [b2323]) or (fabF [b1095])

25. 3-oxoacyl-[acyl-carrier-protein] reductase (n-C16:0), EC 1.1.1.100, 2.3.1.-, 2.3.1.85
   3-Oxohexadecanoyl-[acyl-carrier protein] + H+ + NADPH <-> R-3-hydroxypalmitoyl-[acyl-carrier protein] + NADP+  (cytosol)
   Genes: fabG [b1093]

26. 3-hydroxyacyl-[acyl-carrier-protein] dehydratase (n-C16:0), EC 2.3.1.-, 2.3.1.85, 2.3.1.86
   R-3-hydroxypalmitoyl-[acyl-carrier protein] -> H2O + trans-Hexadec-2-enoyl-[acyl-carrier protein]  (cytosol)
   Genes: (fabA [b0954]) or (fabZ [b0180])

27. enoyl-[acyl-carrier-protein] reductase (NADH) (n-C16:0), EC 1.3.1.9
   H+ + NADH + trans-Hexadec-2-enoyl-[acyl-carrier protein] -> NAD+ + Palmitoyl-ACP (n-C16:0ACP)  (cytosol)
   Genes: fabI [b1288]

28. 3-oxoacyl-[acyl-carrier-protein] synthase (n-C18:0), EC 2.3.1.41
   H+ + Malonyl-[acyl-carrier protein] + Palmitoyl-ACP (n-C16:0ACP) -> 3-Oxooctadecanoyl-[acyl-carrier protein] + acyl carrier protein + CO2  (cytosol)
   Genes: (fabF [b1095]) or (fabB [b2323])

29. 3-oxoacyl-[acyl-carrier-protein] reductase (n-C18:0), EC 1.1.1.100
   3-Oxooctadecanoyl-[acyl-carrier protein] + H+ + NADPH <-> (R)-3-Hydroxyoctadecanoyl-[acyl-carrier protein] + NADP+  (cytosol)
   Genes: fabG [b1093]

30. 3-hydroxyacyl-[acyl-carrier-protein] dehydratase (n-C18:0), EC 2.3.1.-, 4.2.1.-, 4.2.1.61
   (R)-3-Hydroxyoctadecanoyl-[acyl-carrier protein] -> H2O + trans-octadec-2-enoyl-[acyl-carrier protein]  (cytosol)
   Genes: (fabA [b0954]) or (fabZ [b0180])

31. enoyl-[acyl-carrier-protein] reductase (NADH) (n-C18:0), EC 1.3.1.9
   H+ + NADH + trans-octadec-2-enoyl-[acyl-carrier protein] -> NAD+ + Octadecanoyl-ACP (n-C18:0ACP)  (cytosol)
   Genes: fabI [b1288]

32. enoyl-[acyl-carrier-protein] reductase (NADPH) (n-C18:0), EC 1.3.1.10
   H+ + NADPH + trans-octadec-2-enoyl-[acyl-carrier protein] -> NADP+ + Octadecanoyl-ACP (n-C18:0ACP)  (cytosol)
   Genes: fabI [b1288]

33. acyl-[acyl-carrier-protein] synthetase (n-C14:0), EC 6.2.1.20
   acyl carrier protein + ATP + tetradecanoate (n-C14:0) -> AMP + Myristoyl-ACP (n-C14:0ACP) + Diphosphate  (cytosol)
   Genes: (acpP [b1094]) and (aas [b2836])

34. fatty-acyl-ACP hydrolase, EC 3.1.2.14
   H2O + Myristoyl-ACP (n-C14:0ACP) -> acyl carrier protein + H+ + tetradecanoate (n-C14:0)  (cytosol)
   Genes: acpH [b0404]

35. acyl-[acyl-carrier-protein] synthetase  (n-C14:1), EC 6.2.1.20
   acyl carrier protein + ATP + tetradecenoate (n-C14:1) -> AMP + Diphosphate + cis-tetradec-7-enoyl-[acyl-carrier protein] (n-C14:1)  (cytosol)
   Genes: (acpP [b1094]) and (aas [b2836])

36. 3-oxoacyl-[acyl-carrier-protein] synthase (n-C16:1), EC 2.3.1.41
   H+ + Malonyl-[acyl-carrier protein] + cis-tetradec-7-enoyl-[acyl-carrier protein] (n-C14:1) -> 3-oxo-cis-palm-9-eoyl-[acyl-carrier protein] + acyl carrier protein + CO2  (cytosol)
   Genes: fabB [b2323]

37. 3-oxoacyl-[acyl-carrier-protein] reductase (n-C16:1), EC 1.1.1.100
   3-oxo-cis-palm-9-eoyl-[acyl-carrier protein] + H+ + NADPH -> (R)-3-hydroxy-cis-palm-9-eoyl-[acyl-carrier protein] + NADP+  (cytosol)
   Genes: fabG [b1093]

38. 3-hydroxyacyl-[acyl-carrier-protein] dehydratase (n-C16:1), EC 4.2.1.61
   (R)-3-hydroxy-cis-palm-9-eoyl-[acyl-carrier protein] -> H2O + trans-3-cis-9-palmitoleoyl-[acyl-carrier protein]  (cytosol)
   Genes: (fabZ [b0180]) or (fabA [b0954])

39. enoyl-[acyl-carrier-protein] reductase (NADH) (n-C16:1), EC 1.3.1.9
   H+ + NADH + trans-3-cis-9-palmitoleoyl-[acyl-carrier protein] -> cis-hexadec-9-enoyl-[acyl-carrier protein] (n-C16:1) + NAD+  (cytosol)
   Genes: fabI [b1288]

40. 3-oxoacyl-[acyl-carrier-protein] synthase (n-C18:1), EC 2.3.1.179
   H+ + cis-hexadec-9-enoyl-[acyl-carrier protein] (n-C16:1) + Malonyl-[acyl-carrier protein] -> 3-oxo-cis-vacc-11-enoyl-[acyl-carrier protein] + acyl carrier protein + CO2  (cytosol)
   Genes: fabF [b1095]

41. 3-oxoacyl-[acyl-carrier-protein] reductase (n-C18:1), EC 1.1.1.100
   3-oxo-cis-vacc-11-enoyl-[acyl-carrier protein] + H+ + NADPH -> (R)-3-hydroxy-cis-vacc-11-enoyl-[acyl-carrier protein] + NADP+  (cytosol)
   Genes: fabG [b1093]

42. 3-hydroxyacyl-[acyl-carrier-protein] dehydratase (n-C18:1), EC 4.2.1.61
   (R)-3-hydroxy-cis-vacc-11-enoyl-[acyl-carrier protein] -> H2O + trans-3-cis-11-vacceoyl-[acyl-carrier protein]  (cytosol)
   Genes: (fabA [b0954]) or (fabZ [b0180])

43. enoyl-[acyl-carrier-protein] reductase (NADH) (n-C18:1), EC 1.3.1.9
   H+ + NADH + trans-3-cis-11-vacceoyl-[acyl-carrier protein] -> NAD+ + cis-octadec-11-enoyl-[acyl-carrier protein] (n-C18:1)  (cytosol)
   Genes: fabI [b1288]

44. enoyl-[acyl-carrier-protein] reductase (NADPH) (n-C18:1), EC 1.3.1.10
   H+ + NADPH + trans-3-cis-11-vacceoyl-[acyl-carrier protein] -> NADP+ + cis-octadec-11-enoyl-[acyl-carrier protein] (n-C18:1)  (cytosol)
   Genes: fabI [b1288]

45. acyl-[acyl-carrier-protein] synthetase  (n-C16:0), EC 6.2.1.20
   acyl carrier protein + ATP + Hexadecanoate (n-C16:0) -> AMP + Palmitoyl-ACP (n-C16:0ACP) + Diphosphate  (cytosol)
   Genes: (acpP [b1094]) and (aas [b2836])

46. fatty-acyl-ACP hydrolase, EC 3.1.2.14
   H2O + Palmitoyl-ACP (n-C16:0ACP) -> acyl carrier protein + H+ + Hexadecanoate (n-C16:0)  (cytosol)
   Genes: acpH [b0404]

47. acyl-[acyl-carrier-protein] synthetase  (n-C16:1)
   acyl carrier protein + ATP + Hexadecenoate (n-C16:1) -> AMP + cis-hexadec-9-enoyl-[acyl-carrier protein] (n-C16:1) + Diphosphate  (cytosol)
   Genes: (acpP [b1094]) and (aas [b2836])

48. fatty-acyl-ACP hydrolase, EC 3.1.2.14
   H2O + cis-hexadec-9-enoyl-[acyl-carrier protein] (n-C16:1) -> acyl carrier protein + H+ + Hexadecenoate (n-C16:1)  (cytosol)
   Genes: acpH [b0404]

49. acyl-[acyl-carrier-protein] synthetase  (n-C18:1)
   acyl carrier protein + ATP + octadecenoate (n-C18:1) -> AMP + cis-octadec-11-enoyl-[acyl-carrier protein] (n-C18:1) + Diphosphate  (cytosol)
   Genes: (acpP [b1094]) and (aas [b2836])

50. acyl-[acyl-carrier-protein] synthetase  (n-C18:0), EC 6.2.1.20
   acyl carrier protein + ATP + octadecanoate (n-C18:0) -> AMP + Octadecanoyl-ACP (n-C18:0ACP) + Diphosphate  (cytosol)
   Genes: (acpP [b1094]) and (aas [b2836])

51. acyl-[acyl-carrier-protein] synthetase  (n-C12:0), EC 6.2.1.
   acyl carrier protein + ATP + Dodecanoate (n-C12:0) -> AMP + Dodecanoyl-ACP (n-C12:0ACP) + Diphosphate  (cytosol)
   Genes: (acpP [b1094]) and (aas [b2836])

52. fatty-acyl-ACP hydrolase, EC 3.1.2.21
   Dodecanoyl-ACP (n-C12:0ACP) + H2O -> acyl carrier protein + Dodecanoate (n-C12:0) + H+  (cytosol)
   Genes: acpH [b0404]

53. acyl-[acyl-carrier-protein] synthetase  (n-C10:0), EC 6.2.1.20
   acyl carrier protein + ATP + Decanoate (n-C10:0) -> AMP + Decanoyl-ACP (n-C10:0ACP) + Diphosphate  (cytosol)
   Genes: (acpP [b1094]) and (aas [b2836])

54. fatty-acyl-ACP hydrolase, EC 3.1.2.21
   Decanoyl-ACP (n-C10:0ACP) + H2O -> acyl carrier protein + Decanoate (n-C10:0) + H+  (cytosol)
   Genes: acpH [b0404]

55. acyl-[acyl-carrier-protein] synthetase  (n-C8:0), EC 6.2.1.
   acyl carrier protein + ATP + octanoate (n-C8:0) -> AMP + Octanoyl-ACP (n-C8:0ACP) + Diphosphate  (cytosol)
   Genes: (acpP [b1094]) and (aas [b2836])

56. fatty-acyl-ACP hydrolase, EC 3.1.2.21
   H2O + Octanoyl-ACP (n-C8:0ACP) -> acyl carrier protein + H+ + octanoate (n-C8:0)  (cytosol)
   Genes: acpH [b0404]

57. enoyl-[acyl-carrier-protein] reductase (NADPH) (n-C16:1), EC 1.3.1.10
   H+ + NADPH + trans-3-cis-9-palmitoleoyl-[acyl-carrier protein] -> cis-hexadec-9-enoyl-[acyl-carrier protein] (n-C16:1) + NADP+  (cytosol)
   Genes: fabI [b1288]

58. fatty-acyl-ACP hydrolase, EC 3.1.2.14
   H2O + cis-tetradec-7-enoyl-[acyl-carrier protein] (n-C14:1) -> acyl carrier protein + H+ + tetradecenoate (n-C14:1)  (cytosol)
   Genes: acpH [b0404]

59. enoyl-[acyl-carrier-protein] reductase (NADPH) (n-C16:0), EC 1.3.1.10
   H+ + NADPH + trans-Hexadec-2-enoyl-[acyl-carrier protein] -> NADP+ + Palmitoyl-ACP (n-C16:0ACP)  (cytosol)
   Genes: fabI [b1288]

60. enoyl-[acyl-carrier-protein] reductase (NADPH) (n-C14:0), EC 2.3.1.86
   H+ + NADPH + trans-Tetradec-2-enoyl-[acyl-carrier protein] -> Myristoyl-ACP (n-C14:0ACP) + NADP+  (cytosol)
   Genes: fabI [b1288]

61. enoyl-[acyl-carrier-protein] reductase (NADPH) (n-C12:0), EC 2.3.1.86
   H+ + NADPH + trans-Dodec-2-enoyl-[acyl-carrier protein] -> Dodecanoyl-ACP (n-C12:0ACP) + NADP+  (cytosol)
   Genes: fabI [b1288]

62. enoyl-[acyl-carrier-protein] reductase (NADPH) (n-C10:0), EC 2.3.1.86
   H+ + NADPH + trans-Dec-2-enoyl-[acyl-carrier protein] -> Decanoyl-ACP (n-C10:0ACP) + NADP+  (cytosol)
   Genes: fabI [b1288]

63. trans-2-decenoyl-ACP isomerase
   trans-Dec-2-enoyl-[acyl-carrier protein] <-> cis-dec-3-enoyl-[acyl-carrier protein] (n-C10:1)  (cytosol)
   Genes: fabA [b0954]

64. 3-oxoacyl-[acyl-carrier-protein] synthase (n-C12:1), EC 2.3.1.41
   cis-dec-3-enoyl-[acyl-carrier protein] (n-C10:1) + H+ + Malonyl-[acyl-carrier protein] -> 3-oxo-cis-dodec-5-enoyl-[acyl-carrier protein] + acyl carrier protein + CO2  (cytosol)
   Genes: fabB [b2323]

65. 3-oxoacyl-[acyl-carrier-protein] reductase (n-C12:1), EC 1.1.1.100
   3-oxo-cis-dodec-5-enoyl-[acyl-carrier protein] + H+ + NADPH -> (R)-3-hydroxy-cis-dodec-5-enoyl-[acyl-carrier protein] + NADP+  (cytosol)
   Genes: fabG [b1093]

66. 3-hydroxyacyl-[acyl-carrier-protein] dehydratase (n-C12:1), EC 4.2.1.61
   (R)-3-hydroxy-cis-dodec-5-enoyl-[acyl-carrier protein] -> H2O + trans-3-cis-5-dodecenoyl-[acyl-carrier protein]  (cytosol)
   Genes: (fabZ [b0180]) or (fabA [b0954])

67. enoyl-[acyl-carrier-protein] reductase (NADH) (n-C12:1), EC 1.3.1.9
   H+ + NADH + trans-3-cis-5-dodecenoyl-[acyl-carrier protein] -> cis-dodec-5-enoyl-[acyl-carrier protein] (n-C12:1) + NAD+  (cytosol)
   Genes: fabI [b1288]

68. 3-oxoacyl-[acyl-carrier-protein] synthase (n-C14:1), EC 2.3.1.41
   cis-dodec-5-enoyl-[acyl-carrier protein] (n-C12:1) + H+ + Malonyl-[acyl-carrier protein] -> 3-oxo-cis-myristol-7-eoyl-[acyl-carrier protein] + acyl carrier protein + CO2  (cytosol)
   Genes: fabB [b2323]

69. 3-oxoacyl-[acyl-carrier-protein] reductase (n-C14:1), EC 1.1.1.100
   3-oxo-cis-myristol-7-eoyl-[acyl-carrier protein] + H+ + NADPH -> (R)-3-hydroxy-cis-myristol-7-eoyl-[acyl-carrier protein] + NADP+  (cytosol)
   Genes: fabG [b1093]

70. 3-hydroxyacyl-[acyl-carrier-protein] dehydratase (n-C14:1), EC 4.2.1.61
   (R)-3-hydroxy-cis-myristol-7-eoyl-[acyl-carrier protein] -> H2O + trans-3-cis-7-myristoleoyl-[acyl-carrier protein]  (cytosol)
   Genes: (fabA [b0954]) or (fabZ [b0180])

71. enoyl-[acyl-carrier-protein] reductase (NADH) (n-C14:1), EC 1.3.1.9
   H+ + NADH + trans-3-cis-7-myristoleoyl-[acyl-carrier protein] -> NAD+ + cis-tetradec-7-enoyl-[acyl-carrier protein] (n-C14:1)  (cytosol)
   Genes: fabI [b1288]

72. enoyl-[acyl-carrier-protein] reductase (NADPH) (n-C14:1), EC 1.3.1.10
   H+ + NADPH + trans-3-cis-7-myristoleoyl-[acyl-carrier protein] -> NADP+ + cis-tetradec-7-enoyl-[acyl-carrier protein] (n-C14:1)  (cytosol)
   Genes: fabI [b1288]

73. enoyl-[acyl-carrier-protein] reductase (NADPH) (n-C12:1), EC 1.3.1.10
   H+ + NADPH + trans-3-cis-5-dodecenoyl-[acyl-carrier protein] -> cis-dodec-5-enoyl-[acyl-carrier protein] (n-C12:1) + NADP+  (cytosol)
   Genes: fabI [b1288]

74. enoyl-[acyl-carrier-protein] reductase (NADPH) (n-C8:0), EC 2.3.1.86
   H+ + NADPH + trans-Oct-2-enoyl-[acyl-carrier protein] -> NADP+ + Octanoyl-ACP (n-C8:0ACP)  (cytosol)
   Genes: fabI [b1288]

75. enoyl-[acyl-carrier-protein] reductase (NADPH) (n-C6:0), EC 2.3.1.86
   H+ + NADPH + trans-Hex-2-enoyl-[acyl-carrier protein] -> Hexanoyl-ACP (n-C6:0ACP) + NADP+  (cytosol)
   Genes: fabI [b1288]

76. enoyl-[acyl-carrier-protein] reductase (NADPH) (n-C4:0), EC 2.3.1.86
   But-2-enoyl-[acyl-carrier protein] + H+ + NADPH -> Butyryl-ACP (n-C4:0ACP) + NADP+  (cytosol)
   Genes: fabI [b1288]

77. D-alanine-D-alanine ligase (reversible), EC 6.3.2.4
   2 D-Alanine + ATP <-> ADP + D-Alanyl-D-alanine + H+ + Phosphate  (cytosol)
   Genes: (ddlA [b0381]) or (ddlB [b0092])

78. UDP-N-acetylmuramoyl-L-alanyl-D-glutamyl-meso-2,6-diaminopimeloyl-D-alanyl-D-alanine synthetase, EC 6.3.2.10
   D-Alanyl-D-alanine + ATP + UDP-N-acetylmuramoyl-L-alanyl-D-gamma-glutamyl-meso-2,6-diaminopimelate -> ADP + H+ + Phosphate + UDP-N-acetylmuramoyl-L-alanyl-D-glutamyl-meso-2,6-diaminopimeloyl-D-alanyl-D-alanine  (cytosol)
   Genes: murF [b0086]

79. phospho-N-acetylmuramoyl-pentapeptide-transferase (meso-2,6-diaminopimelate), EC 2.7.8.13
   Undecaprenyl phosphate + UDP-N-acetylmuramoyl-L-alanyl-D-glutamyl-meso-2,6-diaminopimeloyl-D-alanyl-D-alanine -> Undecaprenyl-diphospho-N-acetylmuramoyl-L-alanyl-D-glutamyl-meso-2,6-diaminopimeloyl-D-alanyl-D-alanine + UMP  (cytosol)
   Genes: mraY [b0087]

80. UDP-N-acetylglucosamine-N-acetylmuramyl-(pentapeptide)pyrophosphoryl-undecaprenol N-acetylglucosamine transferase, EC 2.4.1.227
   UDP-N-acetyl-D-glucosamine + Undecaprenyl-diphospho-N-acetylmuramoyl-L-alanyl-D-glutamyl-meso-2,6-diaminopimeloyl-D-alanyl-D-alanine -> H+ + Undecaprenyl-diphospho-N-acetylmuramoyl-(N-acetylglucosamine)-L-ala-D-glu-meso-2,6-diaminopimeloyl-D-ala-D-ala + UDP  (cytosol)
   Genes: murG [b0090]

81. Ethanolamine ammonia-lyase, EC 4.3.1.7
   Ethanolamine -> Acetaldehyde + Ammonium  (cytosol)
   Genes: eutB [b2441] and eutC [b2440]

82. fatty-acid-CoA ligase (decanoate transport via vectoral Co-A coupling)
   ATP [cytosol] + CoA [cytosol] + Decanoate (n-C10:0) [periplasm] + H+ [periplasm] -> AMP [cytosol] + Decanoyl-CoA (n-C10:0CoA) [cytosol] + H+ [cytosol] + Diphosphate [cytosol]
   Genes: (fadD [b1805]) or (fadK [b1701])

83. fatty-acid-CoA thioesterase (decanoate), EC 3.1.2.2
   Decanoyl-CoA (n-C10:0CoA) + H2O -> CoA + Decanoate (n-C10:0) + H+  (cytosol)
   Genes: tesB [b0452]

84. fatty-acid-CoA ligase (dodecanoate transport via vectoral Co-A coupling)
   ATP [cytosol] + CoA [cytosol] + Dodecanoate (n-C12:0) [periplasm] + H+ [periplasm] -> AMP [cytosol] + Dodecanoyl-CoA (n-C12:0CoA) [cytosol] + H+ [cytosol] + Diphosphate [cytosol]
   Genes: (fadK [b1701]) or (fadD [b1805])

85. fatty-acid-CoA thioesterase (dodecanoate), EC 3.1.2.2
   Dodecanoyl-CoA (n-C12:0CoA) + H2O -> CoA + Dodecanoate (n-C12:0) + H+  (cytosol)
   Genes: tesB [b0452]

86. fatty-acid-CoA ligase (tetradecanoate transport via vectoral Co-A coupling)
   ATP [cytosol] + CoA [cytosol] + H+ [periplasm] + tetradecanoate (n-C14:0) [periplasm] -> AMP [cytosol] + H+ [cytosol] + Diphosphate [cytosol] + Tetradecanoyl-CoA (n-C14:0CoA) [cytosol]
   Genes: (fadD [b1805]) or (fadK [b1701])

87. fatty-acid-CoA thioesterase (tetradecanoate), EC 3.1.2.2
   H2O + Tetradecanoyl-CoA (n-C14:0CoA) -> CoA + H+ + tetradecanoate (n-C14:0)  (cytosol)
   Genes: tesB [b0452]

88. fatty-acid-CoA ligase (tetradecenoate transport via vectoral Co-A coupling)
   ATP [cytosol] + CoA [cytosol] + H+ [periplasm] + tetradecenoate (n-C14:1) [periplasm] -> AMP [cytosol] + H+ [cytosol] + Diphosphate [cytosol] + Tetradecenoyl-CoA (n-C14:1CoA) [cytosol]
   Genes: (fadD [b1805]) or (fadK [b1701])

89. fatty-acid-CoA thioesterase (tetradecenoate)
   H2O + Tetradecenoyl-CoA (n-C14:1CoA) -> CoA + H+ + tetradecenoate (n-C14:1)  (cytosol)
   Genes: tesB [b0452]

90. fatty-acid-CoA ligase (hexadecanoate transport via vectoral Co-A coupling)
   ATP [cytosol] + CoA [cytosol] + H+ [periplasm] + Hexadecanoate (n-C16:0) [periplasm] -> AMP [cytosol] + H+ [cytosol] + Palmitoyl-CoA (n-C16:0CoA) [cytosol] + Diphosphate [cytosol]
   Genes: (fadK [b1701]) or (fadD [b1805])

91. fatty-acid-CoA thioesterase (hexadecanoate), EC 3.1.2.2, 3.1.2.22
   H2O + Palmitoyl-CoA (n-C16:0CoA) -> CoA + H+ + Hexadecanoate (n-C16:0)  (cytosol)
   Genes: tesB [b0452]

92. fatty-acid-CoA ligase (hexadecenoate transport via vectoral Co-A coupling)
   ATP [cytosol] + CoA [cytosol] + H+ [periplasm] + Hexadecenoate (n-C16:1) [periplasm] -> AMP [cytosol] + H+ [cytosol] + Hexadecenoyl-CoA (n-C16:1CoA) [cytosol] + Diphosphate [cytosol]
   Genes: (fadD [b1805]) or (fadK [b1701])

93. fatty-acid-CoA thioesterase (hexadecenoate)
   H2O + Hexadecenoyl-CoA (n-C16:1CoA) -> CoA + H+ + Hexadecenoate (n-C16:1)  (cytosol)
   Genes: tesB [b0452]

94. fatty-acid-CoA ligase (octadecanoate transport via vectoral Co-A coupling)
   ATP [cytosol] + CoA [cytosol] + H+ [periplasm] + octadecanoate (n-C18:0) [periplasm] -> AMP [cytosol] + H+ [cytosol] + Diphosphate [cytosol] + Stearoyl-CoA (n-C18:0CoA) [cytosol]
   Genes: (fadD [b1805]) or (fadK [b1701])

95. fatty-acid-CoA thioesterase (octadecanoate), EC 3.1.2.2
   H2O + Stearoyl-CoA (n-C18:0CoA) -> CoA + H+ + octadecanoate (n-C18:0)  (cytosol)
   Genes: tesB [b0452]

96. fatty-acid-CoA ligase (octadecenoate transport via vectoral Co-A coupling)
   ATP [cytosol] + CoA [cytosol] + H+ [periplasm] + octadecenoate (n-C18:1) [periplasm] -> AMP [cytosol] + H+ [cytosol] + Octadecenoyl-CoA (n-C18:1CoA) [cytosol] + Diphosphate [cytosol]
   Genes: (fadD [b1805]) or (fadK [b1701])

97. fatty-acid-CoA thioesterase (octadecenoate)
   H2O + Octadecenoyl-CoA (n-C18:1CoA) -> CoA + H+ + octadecenoate (n-C18:1)  (cytosol)
   Genes: tesB [b0452]

98. fatty-acid-CoA ligase (hexanoate transport via vectoral Co-A coupling)
   ATP [cytosol] + CoA [cytosol] + H+ [periplasm] + Hexanoate (n-C6:0) [periplasm] -> AMP [cytosol] + H+ [cytosol] + Hexanoyl-CoA (n-C6:0CoA) [cytosol] + Diphosphate [cytosol]
   Genes: (fadD [b1805]) or (fadK [b1701])

99. fatty-acid-CoA thioesterase (hexanoate)
   H2O + Hexanoyl-CoA (n-C6:0CoA) -> CoA + H+ + Hexanoate (n-C6:0)  (cytosol)
   Genes: tesB [b0452]

100. fatty-acid-CoA ligase (octanoate transport via vectoral Co-A coupling)
   ATP [cytosol] + CoA [cytosol] + H+ [periplasm] + octanoate (n-C8:0) [periplasm] -> AMP [cytosol] + H+ [cytosol] + Octanoyl-CoA (n-C8:0CoA) [cytosol] + Diphosphate [cytosol]
   Genes: (fadD [b1805]) or (fadK [b1701])

101. fatty-acid-CoA thioesterase (octanoate)
   H2O + Octanoyl-CoA (n-C8:0CoA) -> CoA + H+ + octanoate (n-C8:0)  (cytosol)
   Genes: tesB [b0452]

102. glucosamine-1-phosphate N-acetyltransferase, EC 2.3.1.157, 2.3.1.4
   Acetyl-CoA + D-Glucosamine 1-phosphate -> N-Acetyl-D-glucosamine 1-phosphate + CoA + H+  (cytosol)
   Genes: glmU [b3730]

103. UDP-N-acetylglucosamine diphosphorylase, EC 2.7.7.23
   N-Acetyl-D-glucosamine 1-phosphate + H+ + UTP -> Diphosphate + UDP-N-acetyl-D-glucosamine  (cytosol)
   Genes: glmU [b3730]

104. UDP-N-acetylglucosamine:undecaprenylphosphate N-acetylglucosamine -1-phosphate transferase
   UDP-N-acetyl-D-glucosamine + Undecaprenyl phosphate -> UMP + Undecaprenyl diphospho N-acetyl-glucosamine  (cytosol)
   Genes: wecA [b3784]

105. UDP-N-acetyl-D-mannosaminuronic acid transferase, EC 2.4.1.180
   UDP-N-acetyl-D-mannosaminouronate + Undecaprenyl diphospho N-acetyl-glucosamine -> H+ + UDP + Undecaprenyl-diphospho-N-acetylglucosamine-N-acetylmannosaminuronate  (cytosol)
   Genes: rffM [b3794]

106. dTDP-N-4-acetamido-4,6-dideoxy-D-galactose transferase, EC 2.4.1.325
   dTDP-4-acetamido-4,6-dideoxy-D-galactose + Undecaprenyl-diphospho-N-acetylglucosamine-N-acetylmannosaminuronate -> dTDP + H+ + Undecaprenyl-diphospho N-acetylglucosamine-N-acetylmannosaminuronate-N-acetamido-4,6-dideoxy-D-galactose  (cytosol)
   Genes: wecF [b4481]

107. UDP-N-acetylglucosamine 2-epimerase, EC 5.1.3.14
   UDP-N-acetyl-D-glucosamine <-> UDP-N-acetyl-D-mannosamine  (cytosol)
   Genes: wecB [b3786]

108. UDP-N-acetyl-D-mannosamine oxidoreductase, EC 1.1.1.336
   H2O + 2 NAD+ + UDP-N-acetyl-D-mannosamine -> 3 H+ + 2 NADH + UDP-N-acetyl-D-mannosaminouronate  (cytosol)
   Genes: wecC [b3787]

109. UDP-N-acetylglucosamine 1-carboxyvinyltransferase, EC 2.5.1.7
   Phosphoenolpyruvate + UDP-N-acetyl-D-glucosamine -> Phosphate + UDP-N-acetyl-3-O-(1-carboxyvinyl)-D-glucosamine  (cytosol)
   Genes: murA [b3189]

110. UDP-N-acetylenolpyruvoylglucosamine reductase, EC 1.3.1.98
   H+ + NADPH + UDP-N-acetyl-3-O-(1-carboxyvinyl)-D-glucosamine -> NADP+ + UDP-N-acetylmuramate  (cytosol)
   Genes: murB [b3972]

111. UDP-N-acetylmuramoyl-L-alanine synthetase, EC 6.3.2.8
   L-Alanine + ATP + UDP-N-acetylmuramate -> ADP + H+ + Phosphate + UDP-N-acetylmuramoyl-L-alanine  (cytosol)
   Genes: murC [b0091]

112. UDP-N-acetylmuramoyl-L-alanyl-D-glutamate synthetase, EC 6.3.2.9
   ATP + D-Glutamate + UDP-N-acetylmuramoyl-L-alanine -> ADP + H+ + Phosphate + UDP-N-acetylmuramoyl-L-alanyl-D-glutamate  (cytosol)
   Genes: murD [b0088]

113. UDP-N-acetylmuramoyl-L-alanyl-D-glutamyl-meso-2,6-diaminopimelate synthetase, EC 6.3.2.13
   meso-2,6-Diaminoheptanedioate + ATP + UDP-N-acetylmuramoyl-L-alanyl-D-glutamate -> ADP + H+ + Phosphate + UDP-N-acetylmuramoyl-L-alanyl-D-gamma-glutamyl-meso-2,6-diaminopimelate  (cytosol)
   Genes: murE [b0085]

114. glucose-1-phosphate thymidylyltransferase, EC 2.7.7.24
   dTTP + D-Glucose 1-phosphate + H+ -> dTDPglucose + Diphosphate  (cytosol)
   Genes: (rffH [b3789]) or (rfbA [b2039])

115. dTDPglucose 4,6-dehydratase, EC 4.2.1.46
   dTDPglucose -> dTDP-4-dehydro-6-deoxy-D-glucose + H2O  (cytosol)
   Genes: (rfbB [b2041]) or (rffG [b3788])

116. dTDP-4-amino-4,6-dideoxy-D-glucose transaminase, EC 2.6.1.59
   dTDP-4-dehydro-6-deoxy-D-glucose + L-Glutamate -> 2-Oxoglutarate + dTDP-4-amino-4,6-dideoxy-D-galactose  (cytosol)
   Genes: wecE [b3791]

117. dTDP-4-amino-4,6-dideoxy-D-glucose acetyltransferase, EC 2.3.1.210
   Acetyl-CoA + dTDP-4-amino-4,6-dideoxy-D-galactose -> CoA + dTDP-4-acetamido-4,6-dideoxy-D-galactose + H+  (cytosol)
   Genes: rffC [b3790]

118. dTDP-4-dehydrorhamnose 3,5-epimerase, EC 5.1.3.13
   dTDP-4-dehydro-6-deoxy-D-glucose -> dTDP-4-dehydro-6-deoxy-L-mannose  (cytosol)
   Genes: rfbC [b2038]

119. dTDP-4-dehydrorhamnose reductase, EC 1.1.1.133
   dTDP-4-dehydro-6-deoxy-L-mannose + H+ + NADPH -> dTDP-L-rhamnose + NADP+  (cytosol)
   Genes: rfbD [b2040]

120. UTP-glucose-1-phosphate uridylyltransferase (irreversible), EC 2.7.7.64, 2.7.7.9
   D-Glucose 1-phosphate + H+ + UTP -> Diphosphate + UDPglucose  (cytosol)
   Genes: galU [b1236]

121. UDPglucose 6-dehydrogenase, EC 1.1.1.22
   H2O + 2 NAD+ + UDPglucose -> 3 H+ + 2 NADH + UDP-D-glucuronate  (cytosol)
   Genes: ugd [b2028]

122. glutamine-fructose-6-phosphate transaminase, EC 2.6.1.16
   D-Fructose 6-phosphate + L-Glutamine -> D-Glucosamine 6-phosphate + L-Glutamate  (cytosol)
   Genes: glmS [b3729]

123. phosphoglucosamine mutase, EC 5.4.2.10
   D-Glucosamine 1-phosphate <-> D-Glucosamine 6-phosphate  (cytosol)
   Genes: glmM [b3176]

124. glutamate racemase, EC 5.1.1.3
   D-Glutamate <-> L-Glutamate  (cytosol)
   Genes: murI [b3967]

125. undecaprenyl-diphosphatase
   H2O + Undecaprenyl diphosphate -> H+ + Phosphate + Undecaprenyl phosphate  (cytosol)
   Genes: (ybjG [b0841]) or (bacA [b3057]) or (pgpB [b1278])

126. undecaprenyl-diphosphatase (periplasm)
   H2O + Undecaprenyl diphosphate -> H+ + Phosphate + Undecaprenyl phosphate  (periplasm)
   Genes: (bacA [b3057]) or (ybjG [b0841]) or (pgpB [b1278])

127. GDP-mannose mannosyl hydrolase
   GDP-D-mannose + H2O -> GDP + H+ + D-Mannose  (cytosol)
   Genes: gmm [b2051]

128. GDP-mannose phyrophosphatase, EC 3.6.1.-, 3.6.1.21
   GDP-D-mannose + H2O -> GMP + 2 H+ + D-Mannose 1-phosphate  (cytosol)
   Genes: nudK [b2467]

129. mannose-1-phosphate guanylyltransferase (GDP), EC 2.7.7.22
   GDP + H+ + D-Mannose 1-phosphate -> GDP-D-mannose + Phosphate  (cytosol)
   Genes: cpsB [b2049]